KBase model GCF_000012505.1: Riboflavin metabolism
Organism: Synechococcus sp. CC9902
9 reactions and 6 genes.
The model file names no subsystems; reactions are grouped by the subsystem or pathway that their identifiers have in BiGG, VMH, KEGG or MetaCyc, so a group may be only a fragment of its pathway.

reaction | equation | compartment | EC | gene rule | PMID
D-ribulose 5-phosphate formate-lyase (L-3,4-dihydroxybutan-2-one 4-phosphate-forming) | D-Ribulose5-phosphate => Formate + H+ + 3-4-dihydroxy-2-butanone4-phosphate | cytosol | 4.1.99.12 | SYNCC9902_RS05505 | -
5-amino-6-(D-ribitylamino)uracil butanedionetransferase | 4--1-D-Ribitylamino-5-aminouracil + 3-4-dihydroxy-2-butanone4-phosphate <=> 2 H2O + Phosphate + H+ + 6-7-Dimethyl-8--1-D-ribityllumazine | cytosol | 2.5.1.78 | SYNCC9902_RS00485 | -
6,7-Dimethyl-8-(1-D-ribityl)lumazine:6,7-dimethyl-8-(1-D-ribityl)lumazine 2,3-butanediyltransferase | H+ + 2 6-7-Dimethyl-8--1-D-ribityllumazine => Riboflavin + 4--1-D-Ribitylamino-5-aminouracil | cytosol | 2.5.1.9 | SYNCC9902_RS08880 | -
ATP:riboflavin 5'-phosphotransferase | ATP + Riboflavin <=> ADP + FMN + H+ | cytosol | 2.7.1.26 | SYNCC9902_RS07555 | -
ATP:FMN adenylyltransferase | ATP + FMN => PPi + FAD | cytosol | 2.7.7.2 | SYNCC9902_RS07555 | -
GTP 7,8-8,9-dihydrolase (diphosphate-forming) | 3 H2O + GTP => PPi + Formate + 3 H+ + 2,5-Diamino-6-(5'-phosphoribosylamino)-4-pyrimidineone | cytosol | 3.5.4.25 | SYNCC9902_RS05505 | -
2,5-Diamino-6-hydroxy-4-(5-phosphoribosylamino)-pyrimidine 2-aminohydrolase | H2O + H+ + 2,5-Diamino-6-(5'-phosphoribosylamino)-4-pyrimidineone => NH3 + 5-Amino-6--5-phosphoribosylaminouracil | cytosol | 3.5.4.26 | SYNCC9902_RS07480 and SYNCC9902_RS01695 | -
5-amino-6-(5-phosphoribitylamino)uracil:NADP+ 1'-oxidoreductase | NADP + 5-Amino-6--5-phosphoribitylaminouracil <=> NADPH + H+ + 5-Amino-6--5-phosphoribosylaminouracil | cytosol | 1.1.1.193 | SYNCC9902_RS07480 and SYNCC9902_RS01695 | -
pyrimidine phosphatase | H2O + 5-Amino-6--5-phosphoribitylaminouracil => Phosphate + 4--1-D-Ribitylamino-5-aminouracil | cytosol | 3.1.3.-, 3.1.3.104 | - | -